# Cardiolipin Biosynthesis CL(12:0/i-15:0/18:2(9Z,11Z)/i-22:0) (SMP0193952)

Organism: Homo sapiens
Category: Metabolite Pathway / Metabolic

## Description
Cardiolipin (CL) is an important component of the inner mitochondrial membrane where it constitutes about 20% of the total lipid composition. It is essential for the optimal function of numerous enzymes that are involved in mitochondrial energy metabolism (Wikipedia). Cardiolipin biosynthesis occurs mainly in the mitochondria, but there also exists an alternative synthesis route for CDP-diacylglycerol that takes place in the endoplasmic reticulum. This second route may supplement this pathway. All membrane-localized enzymes are coloured dark green in the image. First, dihydroxyacetone phosphate (or glycerone phosphate) from glycolysis is used by the cytosolic enzyme glycerol-3-phosphate dehydrogenase [NAD(+)] to synthesize sn-glycerol 3-phosphate. Second, the mitochondrial outer membrane enzyme glycerol-3-phosphate acyltransferase esterifies an acyl-group to the sn-1 position of sn-glycerol 3-phosphate to form 1-acyl-sn-glycerol 3-phosphate (lysophosphatidic acid or LPA). Third, the enzyme 1-acyl-sn-glycerol-3-phosphate acyltransferase converts LPA into phosphatidic acid (PA or 1,2-diacyl-sn-glycerol 3-phosphate) by esterifying an acyl-group to the sn-2 position of the glycerol backbone. PA is then transferred to the inner mitochondrial membrane to continue cardiolipin synthesis. Fourth, magnesium-dependent phosphatidate cytidylyltransferase catalyzes the conversion of PA into CDP-diacylglycerol. Fifth, CDP-diacylglycerol--glycerol-3-phosphate 3-phosphatidyltransferase synthesizes phosphatidylglycerophosphate (PGP). Sixth, phosphatidylglycerophosphatase and protein-tyrosine phosphatase dephosphorylates PGP to form phosphatidylglycerol (PG). Last, cardiolipin synthase catalyzes the synthesis of cardiolipin by transferring a phosphatidyl group from a second CDP-diacylglycerol to PG. It requires a divalent metal cation cofactor.

## Proteins
Glycerol-3-phosphate dehydrogenase [NAD(+)], cytoplasmic (GPD1, P21695); 1-Acyl-sn-glycerol-3-phosphate acyltransferase epsilon (AGPAT5, Q9NUQ2); Phosphatidate cytidylyltransferase 2 (CDS2, O95674); CDP-diacylglycerol--glycerol-3-phosphate 3-phosphatidyltransferase, mitochondrial (PGS1, Q32NB8); Phosphatidylglycerophosphatase and protein-tyrosine phosphatase 1 (PTPMT1, Q8WUK0); Cardiolipin synthase (CRLS1, Q9UJA2); Glycerol-3-phosphate acyltransferase

## Genes in the diagram
GPAM

## Metabolites
CDP-DG(18:2(9Z,11Z)/i-22:0); Coenzyme A; Cytidine monophosphate; Cytidine triphosphate; Dihydroxyacetone phosphate; Glycerol 3-phosphate; Hydrogen Ion; Isopentadecanoyl-CoA; Lauroyl-CoA; LysoPA(12:0/0:0); NAD; NADH; PG(16:0/16:0); Phosphate; Pyrophosphate; Water

## Reactions among these elements
1. Dihydroxyacetone phosphate + NADH => Glycerol 3-phosphate + NAD; catalyst: Glycerol-3-phosphate dehydrogenase [NAD(+)], cytoplasmic (GPD1)
2. Lauroyl-CoA + Glycerol 3-phosphate => Coenzyme A + LysoPA(12:0/0:0); catalyst: Glycerol-3-phosphate acyltransferase (GPAM), glycerol-3-phosphate acyltransferase

## References
PMID 16678169, PMID 21173190, PMID 22409430, PMID 18238778, PMID 24549054, PMID 7772607, PMID 14702039, PMID 17974005